# C5-Branched dibasic acid metabolism - Polaribacter sp. ALD11
KEGG pathway poa00660
Organism: Polaribacter sp. ALD11 (Prokaryotes > Bacteria > Bacteroidota > Polaribacter)
Genes are placed on KEGG's reference pathway by orthology. The organism may not use every step.
Only part of this genome's gene assignments is listed here.
Class: Metabolism > Carbohydrate metabolism

## Isoleucine biosynthesis, pyruvate => 2-oxobutanoate (module M00535, complete in this genome)
1) Pyruvate => (R)-2-Methylmalate. Acetyl-CoA + Pyruvate + H2O <=> (R)-2-Methylmalate + CoA (R07399, EC 2.3.3.21). Catalysed by (R)-citramalate synthase: CW731_01970.
2) (R)-2-Methylmalate <=> 2-Methylmaleate. (R)-2-Methylmalate <=> 2-Methylmaleate + H2O (R03896, EC 4.2.1.35). Catalysed by 3-isopropylmalate/(R)-2-methylmalate dehydratase large subunit: leuC (CW731_01960); 3-isopropylmalate/(R)-2-methylmalate dehydratase small subunit: leuD (CW731_01965).
3) 2-Methylmaleate <=> D-erythro-3-Methylmalate. 2-Methylmaleate + H2O <=> D-erythro-3-Methylmalate (R03898, EC 4.2.1.35). Catalysed by 3-isopropylmalate/(R)-2-methylmalate dehydratase large subunit: leuC; 3-isopropylmalate/(R)-2-methylmalate dehydratase small subunit: leuD.
4) D-erythro-3-Methylmalate <=> 2-Oxobutanoate. 2-Oxobutanoate + CO2 + NADH + H+ <=> D-erythro-3-Methylmalate + NAD+ (R00994, EC 1.1.1.85). Catalysed by 3-isopropylmalate dehydrogenase: leuB (CW731_01975), leuB (CW731_09015).

## Further reactions
- Pyruvate => (S)-2-Acetolactate. (S)-2-Acetolactate + CO2 <=> 2 Pyruvate (R00226, EC 2.2.1.6). Catalysed by acetolactate synthase I/II/III large subunit: ilvB (CW731_09005); acetolactate synthase I/III small subunit: ilvN (CW731_09000).
- Itaconate <=> Itaconyl-CoA. ATP + Itaconate + CoA <=> ADP + Orthophosphate + Itaconyl-CoA (R02404, EC 6.2.1.5). Catalysed by succinyl-CoA synthetase alpha subunit: CW731_03250; succinyl-CoA synthetase beta subunit: CW731_00995.

## Modules complete in this genome
- Isoleucine biosynthesis, pyruvate => 2-oxobutanoate (M00535)
